One subsystem of ecModel (SysBioChalmers/EnzymeConstrained_humanModels), a genome-scale metabolic model of Homo sapiens: 311 reactions and 12 genes (part 2 of 2).

- 1.8769e-05 prot_P42765 [extracellular] + pmet_HMR_3416 [mitochondria] -> 11 acetyl-CoA [mitochondria] + 9 FADH2 [mitochondria] + 10 H+ [mitochondria] + 10 NADH [mitochondria]. (No9), encoded by ACAA2.
- 2.8637e-08 prot_Q9H845 [extracellular] + pmet_HMR_3416 [mitochondria] -> 11 acetyl-CoA [mitochondria] + 9 FADH2 [mitochondria] + 10 H+ [mitochondria] + 10 NADH [mitochondria]. (No10), encoded by ACAD9.
- (7Z,10Z,13Z,16Z)-docosatetraenoyl-CoA + 10 CoA + 6 FAD + 10 H2O + 10 NAD+ -> pmet_HMR_3421 in the mitochondria. (arm), encoded by ACAA1 or HSD17B10 or ACADVL or HADHA or ACADM or ECHS1 or HADHB or HADH or ACAA2 or ACAD9.
- 1.8769e-05 prot_P09110 [extracellular] + pmet_HMR_3421 [mitochondria] -> 11 acetyl-CoA [mitochondria] + 6 FADH2 [mitochondria] + 10 H+ [mitochondria] + 10 NADH [mitochondria]. (No1), encoded by ACAA1.
- 1.5288e-06 prot_Q99714 [extracellular] + pmet_HMR_3421 [mitochondria] -> 11 acetyl-CoA [mitochondria] + 6 FADH2 [mitochondria] + 10 H+ [mitochondria] + 10 NADH [mitochondria]. (No2), encoded by HSD17B10.
- 6.825e-06 prot_P49748 [extracellular] + pmet_HMR_3421 [mitochondria] -> 11 acetyl-CoA [mitochondria] + 6 FADH2 [mitochondria] + 10 H+ [mitochondria] + 10 NADH [mitochondria]. (No3), encoded by ACADVL.
- 2.3837e-06 prot_P40939 [extracellular] + pmet_HMR_3421 [mitochondria] -> 11 acetyl-CoA [mitochondria] + 6 FADH2 [mitochondria] + 10 H+ [mitochondria] + 10 NADH [mitochondria]. (No4), encoded by HADHA.
- 1.4468e-05 prot_P11310 [extracellular] + pmet_HMR_3421 [mitochondria] -> 11 acetyl-CoA [mitochondria] + 6 FADH2 [mitochondria] + 10 H+ [mitochondria] + 10 NADH [mitochondria]. (No5), encoded by ACADM.
- 4.9017e-08 prot_P30084 [extracellular] + pmet_HMR_3421 [mitochondria] -> 11 acetyl-CoA [mitochondria] + 6 FADH2 [mitochondria] + 10 H+ [mitochondria] + 10 NADH [mitochondria]. (No6), encoded by ECHS1.
- 1.8769e-05 prot_P55084 [extracellular] + pmet_HMR_3421 [mitochondria] -> 11 acetyl-CoA [mitochondria] + 6 FADH2 [mitochondria] + 10 H+ [mitochondria] + 10 NADH [mitochondria]. (No7), encoded by HADHB.
- 1.5288e-06 prot_Q16836 [extracellular] + pmet_HMR_3421 [mitochondria] -> 11 acetyl-CoA [mitochondria] + 6 FADH2 [mitochondria] + 10 H+ [mitochondria] + 10 NADH [mitochondria]. (No8), encoded by HADH.
- 1.8769e-05 prot_P42765 [extracellular] + pmet_HMR_3421 [mitochondria] -> 11 acetyl-CoA [mitochondria] + 6 FADH2 [mitochondria] + 10 H+ [mitochondria] + 10 NADH [mitochondria]. (No9), encoded by ACAA2.
- 2.8637e-08 prot_Q9H845 [extracellular] + pmet_HMR_3421 [mitochondria] -> 11 acetyl-CoA [mitochondria] + 6 FADH2 [mitochondria] + 10 H+ [mitochondria] + 10 NADH [mitochondria]. (No10), encoded by ACAD9.
- (4Z,7Z,10Z,13Z,16Z)-docosapentaenoyl-CoA + 10 CoA + 5 FAD + 10 H2O + 10 NAD+ -> pmet_HMR_3422 in the mitochondria. (arm), encoded by ACAA1 or HSD17B10 or ACADVL or HADHA or ACADM or ECHS1 or HADHB or HADH or ACAA2 or ACAD9.
- 1.8769e-05 prot_P09110 [extracellular] + pmet_HMR_3422 [mitochondria] -> 11 acetyl-CoA [mitochondria] + 5 FADH2 [mitochondria] + 10 H+ [mitochondria] + 10 NADH [mitochondria]. (No1), encoded by ACAA1.
- 1.5288e-06 prot_Q99714 [extracellular] + pmet_HMR_3422 [mitochondria] -> 11 acetyl-CoA [mitochondria] + 5 FADH2 [mitochondria] + 10 H+ [mitochondria] + 10 NADH [mitochondria]. (No2), encoded by HSD17B10.
- 6.825e-06 prot_P49748 [extracellular] + pmet_HMR_3422 [mitochondria] -> 11 acetyl-CoA [mitochondria] + 5 FADH2 [mitochondria] + 10 H+ [mitochondria] + 10 NADH [mitochondria]. (No3), encoded by ACADVL.
- 2.3837e-06 prot_P40939 [extracellular] + pmet_HMR_3422 [mitochondria] -> 11 acetyl-CoA [mitochondria] + 5 FADH2 [mitochondria] + 10 H+ [mitochondria] + 10 NADH [mitochondria]. (No4), encoded by HADHA.
- 1.4468e-05 prot_P11310 [extracellular] + pmet_HMR_3422 [mitochondria] -> 11 acetyl-CoA [mitochondria] + 5 FADH2 [mitochondria] + 10 H+ [mitochondria] + 10 NADH [mitochondria]. (No5), encoded by ACADM.
- 4.9017e-08 prot_P30084 [extracellular] + pmet_HMR_3422 [mitochondria] -> 11 acetyl-CoA [mitochondria] + 5 FADH2 [mitochondria] + 10 H+ [mitochondria] + 10 NADH [mitochondria]. (No6), encoded by ECHS1.
- 1.8769e-05 prot_P55084 [extracellular] + pmet_HMR_3422 [mitochondria] -> 11 acetyl-CoA [mitochondria] + 5 FADH2 [mitochondria] + 10 H+ [mitochondria] + 10 NADH [mitochondria]. (No7), encoded by HADHB.
- 1.5288e-06 prot_Q16836 [extracellular] + pmet_HMR_3422 [mitochondria] -> 11 acetyl-CoA [mitochondria] + 5 FADH2 [mitochondria] + 10 H+ [mitochondria] + 10 NADH [mitochondria]. (No8), encoded by HADH.
- 1.8769e-05 prot_P42765 [extracellular] + pmet_HMR_3422 [mitochondria] -> 11 acetyl-CoA [mitochondria] + 5 FADH2 [mitochondria] + 10 H+ [mitochondria] + 10 NADH [mitochondria]. (No9), encoded by ACAA2.
- 2.8637e-08 prot_Q9H845 [extracellular] + pmet_HMR_3422 [mitochondria] -> 11 acetyl-CoA [mitochondria] + 5 FADH2 [mitochondria] + 10 H+ [mitochondria] + 10 NADH [mitochondria]. (No10), encoded by ACAD9.
- (11Z,14Z)-eicosadienoyl-CoA + 9 CoA + 7 FAD + 9 H2O + 9 NAD+ -> pmet_HMR_3423 in the mitochondria. (arm), encoded by ACAA1 or HSD17B10 or ACADVL or HADHA or ACADM or ECHS1 or HADHB or HADH or ACAA2 or ACAD9.
- 1.8769e-05 prot_P09110 [extracellular] + pmet_HMR_3423 [mitochondria] -> 10 acetyl-CoA [mitochondria] + 7 FADH2 [mitochondria] + 9 H+ [mitochondria] + 9 NADH [mitochondria]. (No1), encoded by ACAA1.
- 1.3759e-06 prot_Q99714 [extracellular] + pmet_HMR_3423 [mitochondria] -> 10 acetyl-CoA [mitochondria] + 7 FADH2 [mitochondria] + 9 H+ [mitochondria] + 9 NADH [mitochondria]. (No2), encoded by HSD17B10.
- 6.825e-06 prot_P49748 [extracellular] + pmet_HMR_3423 [mitochondria] -> 10 acetyl-CoA [mitochondria] + 7 FADH2 [mitochondria] + 9 H+ [mitochondria] + 9 NADH [mitochondria]. (No3), encoded by ACADVL.
- 2.3837e-06 prot_P40939 [extracellular] + pmet_HMR_3423 [mitochondria] -> 10 acetyl-CoA [mitochondria] + 7 FADH2 [mitochondria] + 9 H+ [mitochondria] + 9 NADH [mitochondria]. (No4), encoded by HADHA.
- 1.4468e-05 prot_P11310 [extracellular] + pmet_HMR_3423 [mitochondria] -> 10 acetyl-CoA [mitochondria] + 7 FADH2 [mitochondria] + 9 H+ [mitochondria] + 9 NADH [mitochondria]. (No5), encoded by ACADM.
- 4.9017e-08 prot_P30084 [extracellular] + pmet_HMR_3423 [mitochondria] -> 10 acetyl-CoA [mitochondria] + 7 FADH2 [mitochondria] + 9 H+ [mitochondria] + 9 NADH [mitochondria]. (No6), encoded by ECHS1.
- 1.8769e-05 prot_P55084 [extracellular] + pmet_HMR_3423 [mitochondria] -> 10 acetyl-CoA [mitochondria] + 7 FADH2 [mitochondria] + 9 H+ [mitochondria] + 9 NADH [mitochondria]. (No7), encoded by HADHB.
- 1.3759e-06 prot_Q16836 [extracellular] + pmet_HMR_3423 [mitochondria] -> 10 acetyl-CoA [mitochondria] + 7 FADH2 [mitochondria] + 9 H+ [mitochondria] + 9 NADH [mitochondria]. (No8), encoded by HADH.
- 1.8769e-05 prot_P42765 [extracellular] + pmet_HMR_3423 [mitochondria] -> 10 acetyl-CoA [mitochondria] + 7 FADH2 [mitochondria] + 9 H+ [mitochondria] + 9 NADH [mitochondria]. (No9), encoded by ACAA2.
- 2.8637e-08 prot_Q9H845 [extracellular] + pmet_HMR_3423 [mitochondria] -> 10 acetyl-CoA [mitochondria] + 7 FADH2 [mitochondria] + 9 H+ [mitochondria] + 9 NADH [mitochondria]. (No10), encoded by ACAD9.
- (13Z,16Z)-docosadienoyl-CoA + 10 CoA + 8 FAD + 10 H2O + 10 NAD+ -> pmet_HMR_3424 in the mitochondria. (arm), encoded by ACAA1 or HSD17B10 or ACADVL or HADHA or ACADM or ECHS1 or HADHB or HADH or ACAA2 or ACAD9.
- 1.8769e-05 prot_P09110 [extracellular] + pmet_HMR_3424 [mitochondria] -> 11 acetyl-CoA [mitochondria] + 8 FADH2 [mitochondria] + 10 H+ [mitochondria] + 10 NADH [mitochondria]. (No1), encoded by ACAA1.
- 1.5288e-06 prot_Q99714 [extracellular] + pmet_HMR_3424 [mitochondria] -> 11 acetyl-CoA [mitochondria] + 8 FADH2 [mitochondria] + 10 H+ [mitochondria] + 10 NADH [mitochondria]. (No2), encoded by HSD17B10.
- 6.825e-06 prot_P49748 [extracellular] + pmet_HMR_3424 [mitochondria] -> 11 acetyl-CoA [mitochondria] + 8 FADH2 [mitochondria] + 10 H+ [mitochondria] + 10 NADH [mitochondria]. (No3), encoded by ACADVL.
- 2.3837e-06 prot_P40939 [extracellular] + pmet_HMR_3424 [mitochondria] -> 11 acetyl-CoA [mitochondria] + 8 FADH2 [mitochondria] + 10 H+ [mitochondria] + 10 NADH [mitochondria]. (No4), encoded by HADHA.
- 1.4468e-05 prot_P11310 [extracellular] + pmet_HMR_3424 [mitochondria] -> 11 acetyl-CoA [mitochondria] + 8 FADH2 [mitochondria] + 10 H+ [mitochondria] + 10 NADH [mitochondria]. (No5), encoded by ACADM.
- 4.9017e-08 prot_P30084 [extracellular] + pmet_HMR_3424 [mitochondria] -> 11 acetyl-CoA [mitochondria] + 8 FADH2 [mitochondria] + 10 H+ [mitochondria] + 10 NADH [mitochondria]. (No6), encoded by ECHS1.
- 1.8769e-05 prot_P55084 [extracellular] + pmet_HMR_3424 [mitochondria] -> 11 acetyl-CoA [mitochondria] + 8 FADH2 [mitochondria] + 10 H+ [mitochondria] + 10 NADH [mitochondria]. (No7), encoded by HADHB.
- 1.5288e-06 prot_Q16836 [extracellular] + pmet_HMR_3424 [mitochondria] -> 11 acetyl-CoA [mitochondria] + 8 FADH2 [mitochondria] + 10 H+ [mitochondria] + 10 NADH [mitochondria]. (No8), encoded by HADH.
- 1.8769e-05 prot_P42765 [extracellular] + pmet_HMR_3424 [mitochondria] -> 11 acetyl-CoA [mitochondria] + 8 FADH2 [mitochondria] + 10 H+ [mitochondria] + 10 NADH [mitochondria]. (No9), encoded by ACAA2.
- 2.8637e-08 prot_Q9H845 [extracellular] + pmet_HMR_3424 [mitochondria] -> 11 acetyl-CoA [mitochondria] + 8 FADH2 [mitochondria] + 10 H+ [mitochondria] + 10 NADH [mitochondria]. (No10), encoded by ACAD9.
- 10,13,16-docosatrienoyl-CoA + 10 CoA + 7 FAD + 10 H2O + 10 NAD+ -> pmet_HMR_3425 in the mitochondria. (arm), encoded by ACAA1 or HSD17B10 or ACADVL or HADHA or ACADM or ECHS1 or HADHB or HADH or ACAA2 or ACAD9.
- 1.8769e-05 prot_P09110 [extracellular] + pmet_HMR_3425 [mitochondria] -> 11 acetyl-CoA [mitochondria] + 7 FADH2 [mitochondria] + 10 H+ [mitochondria] + 10 NADH [mitochondria]. (No1), encoded by ACAA1.
- 1.5288e-06 prot_Q99714 [extracellular] + pmet_HMR_3425 [mitochondria] -> 11 acetyl-CoA [mitochondria] + 7 FADH2 [mitochondria] + 10 H+ [mitochondria] + 10 NADH [mitochondria]. (No2), encoded by HSD17B10.
- 6.825e-06 prot_P49748 [extracellular] + pmet_HMR_3425 [mitochondria] -> 11 acetyl-CoA [mitochondria] + 7 FADH2 [mitochondria] + 10 H+ [mitochondria] + 10 NADH [mitochondria]. (No3), encoded by ACADVL.
- 2.3837e-06 prot_P40939 [extracellular] + pmet_HMR_3425 [mitochondria] -> 11 acetyl-CoA [mitochondria] + 7 FADH2 [mitochondria] + 10 H+ [mitochondria] + 10 NADH [mitochondria]. (No4), encoded by HADHA.
- 1.4468e-05 prot_P11310 [extracellular] + pmet_HMR_3425 [mitochondria] -> 11 acetyl-CoA [mitochondria] + 7 FADH2 [mitochondria] + 10 H+ [mitochondria] + 10 NADH [mitochondria]. (No5), encoded by ACADM.
- 4.9017e-08 prot_P30084 [extracellular] + pmet_HMR_3425 [mitochondria] -> 11 acetyl-CoA [mitochondria] + 7 FADH2 [mitochondria] + 10 H+ [mitochondria] + 10 NADH [mitochondria]. (No6), encoded by ECHS1.
- 1.8769e-05 prot_P55084 [extracellular] + pmet_HMR_3425 [mitochondria] -> 11 acetyl-CoA [mitochondria] + 7 FADH2 [mitochondria] + 10 H+ [mitochondria] + 10 NADH [mitochondria]. (No7), encoded by HADHB.
- 1.5288e-06 prot_Q16836 [extracellular] + pmet_HMR_3425 [mitochondria] -> 11 acetyl-CoA [mitochondria] + 7 FADH2 [mitochondria] + 10 H+ [mitochondria] + 10 NADH [mitochondria]. (No8), encoded by HADH.
- 1.8769e-05 prot_P42765 [extracellular] + pmet_HMR_3425 [mitochondria] -> 11 acetyl-CoA [mitochondria] + 7 FADH2 [mitochondria] + 10 H+ [mitochondria] + 10 NADH [mitochondria]. (No9), encoded by ACAA2.
- 2.8637e-08 prot_Q9H845 [extracellular] + pmet_HMR_3425 [mitochondria] -> 11 acetyl-CoA [mitochondria] + 7 FADH2 [mitochondria] + 10 H+ [mitochondria] + 10 NADH [mitochondria]. (No10), encoded by ACAD9.
- 8 CoA + 5 FAD + 8 H2O + linolenoyl-CoA + 8 NAD+ -> pmet_HMR_3426 in the mitochondria. (arm), encoded by ACAA1 or HSD17B10 or ACADVL or HADHA or ACADM or ECHS1 or HADHB or HADH or ACAA2 or ACAD9.
- 1.8769e-05 prot_P09110 [extracellular] + pmet_HMR_3426 [mitochondria] -> 9 acetyl-CoA [mitochondria] + 5 FADH2 [mitochondria] + 8 H+ [mitochondria] + 8 NADH [mitochondria]. (No1), encoded by ACAA1.
- 1.223e-06 prot_Q99714 [extracellular] + pmet_HMR_3426 [mitochondria] -> 9 acetyl-CoA [mitochondria] + 5 FADH2 [mitochondria] + 8 H+ [mitochondria] + 8 NADH [mitochondria]. (No2), encoded by HSD17B10.
- 6.825e-06 prot_P49748 [extracellular] + pmet_HMR_3426 [mitochondria] -> 9 acetyl-CoA [mitochondria] + 5 FADH2 [mitochondria] + 8 H+ [mitochondria] + 8 NADH [mitochondria]. (No3), encoded by ACADVL.
- 2.3837e-06 prot_P40939 [extracellular] + pmet_HMR_3426 [mitochondria] -> 9 acetyl-CoA [mitochondria] + 5 FADH2 [mitochondria] + 8 H+ [mitochondria] + 8 NADH [mitochondria]. (No4), encoded by HADHA.
- 1.4468e-05 prot_P11310 [extracellular] + pmet_HMR_3426 [mitochondria] -> 9 acetyl-CoA [mitochondria] + 5 FADH2 [mitochondria] + 8 H+ [mitochondria] + 8 NADH [mitochondria]. (No5), encoded by ACADM.
- 4.9017e-08 prot_P30084 [extracellular] + pmet_HMR_3426 [mitochondria] -> 9 acetyl-CoA [mitochondria] + 5 FADH2 [mitochondria] + 8 H+ [mitochondria] + 8 NADH [mitochondria]. (No6), encoded by ECHS1.
- 1.8769e-05 prot_P55084 [extracellular] + pmet_HMR_3426 [mitochondria] -> 9 acetyl-CoA [mitochondria] + 5 FADH2 [mitochondria] + 8 H+ [mitochondria] + 8 NADH [mitochondria]. (No7), encoded by HADHB.
- 1.223e-06 prot_Q16836 [extracellular] + pmet_HMR_3426 [mitochondria] -> 9 acetyl-CoA [mitochondria] + 5 FADH2 [mitochondria] + 8 H+ [mitochondria] + 8 NADH [mitochondria]. (No8), encoded by HADH.
- 1.8769e-05 prot_P42765 [extracellular] + pmet_HMR_3426 [mitochondria] -> 9 acetyl-CoA [mitochondria] + 5 FADH2 [mitochondria] + 8 H+ [mitochondria] + 8 NADH [mitochondria]. (No9), encoded by ACAA2.
- 2.8637e-08 prot_Q9H845 [extracellular] + pmet_HMR_3426 [mitochondria] -> 9 acetyl-CoA [mitochondria] + 5 FADH2 [mitochondria] + 8 H+ [mitochondria] + 8 NADH [mitochondria]. (No10), encoded by ACAD9.
- (6Z,9Z,12Z,15Z)-octadecatetraenoyl-CoA + 8 CoA + 4 FAD + 8 H2O + 8 NAD+ -> pmet_HMR_9719 in the mitochondria. (arm), encoded by ACAA1 or HSD17B10 or ACADVL or HADHA or ACADM or ECHS1 or HADHB or HADH or ACAA2 or ACAD9.
- 1.8769e-05 prot_P09110 [extracellular] + pmet_HMR_9719 [mitochondria] -> 9 acetyl-CoA [mitochondria] + 4 FADH2 [mitochondria] + 8 H+ [mitochondria] + 8 NADH [mitochondria]. (No1), encoded by ACAA1.
- 1.223e-06 prot_Q99714 [extracellular] + pmet_HMR_9719 [mitochondria] -> 9 acetyl-CoA [mitochondria] + 4 FADH2 [mitochondria] + 8 H+ [mitochondria] + 8 NADH [mitochondria]. (No2), encoded by HSD17B10.
- 6.825e-06 prot_P49748 [extracellular] + pmet_HMR_9719 [mitochondria] -> 9 acetyl-CoA [mitochondria] + 4 FADH2 [mitochondria] + 8 H+ [mitochondria] + 8 NADH [mitochondria]. (No3), encoded by ACADVL.
- 2.3837e-06 prot_P40939 [extracellular] + pmet_HMR_9719 [mitochondria] -> 9 acetyl-CoA [mitochondria] + 4 FADH2 [mitochondria] + 8 H+ [mitochondria] + 8 NADH [mitochondria]. (No4), encoded by HADHA.
- 1.4468e-05 prot_P11310 [extracellular] + pmet_HMR_9719 [mitochondria] -> 9 acetyl-CoA [mitochondria] + 4 FADH2 [mitochondria] + 8 H+ [mitochondria] + 8 NADH [mitochondria]. (No5), encoded by ACADM.
- 4.9017e-08 prot_P30084 [extracellular] + pmet_HMR_9719 [mitochondria] -> 9 acetyl-CoA [mitochondria] + 4 FADH2 [mitochondria] + 8 H+ [mitochondria] + 8 NADH [mitochondria]. (No6), encoded by ECHS1.
- 1.8769e-05 prot_P55084 [extracellular] + pmet_HMR_9719 [mitochondria] -> 9 acetyl-CoA [mitochondria] + 4 FADH2 [mitochondria] + 8 H+ [mitochondria] + 8 NADH [mitochondria]. (No7), encoded by HADHB.
- 1.223e-06 prot_Q16836 [extracellular] + pmet_HMR_9719 [mitochondria] -> 9 acetyl-CoA [mitochondria] + 4 FADH2 [mitochondria] + 8 H+ [mitochondria] + 8 NADH [mitochondria]. (No8), encoded by HADH.
- 1.8769e-05 prot_P42765 [extracellular] + pmet_HMR_9719 [mitochondria] -> 9 acetyl-CoA [mitochondria] + 4 FADH2 [mitochondria] + 8 H+ [mitochondria] + 8 NADH [mitochondria]. (No9), encoded by ACAA2.
- 2.8637e-08 prot_Q9H845 [extracellular] + pmet_HMR_9719 [mitochondria] -> 9 acetyl-CoA [mitochondria] + 4 FADH2 [mitochondria] + 8 H+ [mitochondria] + 8 NADH [mitochondria]. (No10), encoded by ACAD9.
- (8Z,11Z,14Z,17Z)-eicosatetraenoyl-CoA + 9 CoA + 5 FAD + 9 H2O + 9 NAD+ -> pmet_HMR_3427 in the mitochondria. (arm), encoded by ACAA1 or HSD17B10 or ACADVL or HADHA or ACADM or ECHS1 or HADHB or HADH or ACAA2 or ACAD9.
- 1.8769e-05 prot_P09110 [extracellular] + pmet_HMR_3427 [mitochondria] -> 10 acetyl-CoA [mitochondria] + 5 FADH2 [mitochondria] + 9 H+ [mitochondria] + 9 NADH [mitochondria]. (No1), encoded by ACAA1.
- 1.3759e-06 prot_Q99714 [extracellular] + pmet_HMR_3427 [mitochondria] -> 10 acetyl-CoA [mitochondria] + 5 FADH2 [mitochondria] + 9 H+ [mitochondria] + 9 NADH [mitochondria]. (No2), encoded by HSD17B10.
- 6.825e-06 prot_P49748 [extracellular] + pmet_HMR_3427 [mitochondria] -> 10 acetyl-CoA [mitochondria] + 5 FADH2 [mitochondria] + 9 H+ [mitochondria] + 9 NADH [mitochondria]. (No3), encoded by ACADVL.
- 2.3837e-06 prot_P40939 [extracellular] + pmet_HMR_3427 [mitochondria] -> 10 acetyl-CoA [mitochondria] + 5 FADH2 [mitochondria] + 9 H+ [mitochondria] + 9 NADH [mitochondria]. (No4), encoded by HADHA.
- 1.4468e-05 prot_P11310 [extracellular] + pmet_HMR_3427 [mitochondria] -> 10 acetyl-CoA [mitochondria] + 5 FADH2 [mitochondria] + 9 H+ [mitochondria] + 9 NADH [mitochondria]. (No5), encoded by ACADM.
- 4.9017e-08 prot_P30084 [extracellular] + pmet_HMR_3427 [mitochondria] -> 10 acetyl-CoA [mitochondria] + 5 FADH2 [mitochondria] + 9 H+ [mitochondria] + 9 NADH [mitochondria]. (No6), encoded by ECHS1.
- 1.8769e-05 prot_P55084 [extracellular] + pmet_HMR_3427 [mitochondria] -> 10 acetyl-CoA [mitochondria] + 5 FADH2 [mitochondria] + 9 H+ [mitochondria] + 9 NADH [mitochondria]. (No7), encoded by HADHB.
- 1.3759e-06 prot_Q16836 [extracellular] + pmet_HMR_3427 [mitochondria] -> 10 acetyl-CoA [mitochondria] + 5 FADH2 [mitochondria] + 9 H+ [mitochondria] + 9 NADH [mitochondria]. (No8), encoded by HADH.
- 1.8769e-05 prot_P42765 [extracellular] + pmet_HMR_3427 [mitochondria] -> 10 acetyl-CoA [mitochondria] + 5 FADH2 [mitochondria] + 9 H+ [mitochondria] + 9 NADH [mitochondria]. (No9), encoded by ACAA2.
- 2.8637e-08 prot_Q9H845 [extracellular] + pmet_HMR_3427 [mitochondria] -> 10 acetyl-CoA [mitochondria] + 5 FADH2 [mitochondria] + 9 H+ [mitochondria] + 9 NADH [mitochondria]. (No10), encoded by ACAD9.
- (5Z,8Z,11Z,14Z,17Z)-eicosapentaenoyl-CoA + 9 CoA + 4 FAD + 9 H2O + 9 NAD+ -> pmet_HMR_3428 in the mitochondria. (arm), encoded by ACAA1 or HSD17B10 or ACADVL or HADHA or ACADM or ECHS1 or HADHB or HADH or ACAA2 or ACAD9.
- 1.8769e-05 prot_P09110 [extracellular] + pmet_HMR_3428 [mitochondria] -> 10 acetyl-CoA [mitochondria] + 4 FADH2 [mitochondria] + 9 H+ [mitochondria] + 9 NADH [mitochondria]. (No1), encoded by ACAA1.
- 1.3759e-06 prot_Q99714 [extracellular] + pmet_HMR_3428 [mitochondria] -> 10 acetyl-CoA [mitochondria] + 4 FADH2 [mitochondria] + 9 H+ [mitochondria] + 9 NADH [mitochondria]. (No2), encoded by HSD17B10.
- 6.825e-06 prot_P49748 [extracellular] + pmet_HMR_3428 [mitochondria] -> 10 acetyl-CoA [mitochondria] + 4 FADH2 [mitochondria] + 9 H+ [mitochondria] + 9 NADH [mitochondria]. (No3), encoded by ACADVL.
- 2.3837e-06 prot_P40939 [extracellular] + pmet_HMR_3428 [mitochondria] -> 10 acetyl-CoA [mitochondria] + 4 FADH2 [mitochondria] + 9 H+ [mitochondria] + 9 NADH [mitochondria]. (No4), encoded by HADHA.
- 1.4468e-05 prot_P11310 [extracellular] + pmet_HMR_3428 [mitochondria] -> 10 acetyl-CoA [mitochondria] + 4 FADH2 [mitochondria] + 9 H+ [mitochondria] + 9 NADH [mitochondria]. (No5), encoded by ACADM.
- 4.9017e-08 prot_P30084 [extracellular] + pmet_HMR_3428 [mitochondria] -> 10 acetyl-CoA [mitochondria] + 4 FADH2 [mitochondria] + 9 H+ [mitochondria] + 9 NADH [mitochondria]. (No6), encoded by ECHS1.
- 1.8769e-05 prot_P55084 [extracellular] + pmet_HMR_3428 [mitochondria] -> 10 acetyl-CoA [mitochondria] + 4 FADH2 [mitochondria] + 9 H+ [mitochondria] + 9 NADH [mitochondria]. (No7), encoded by HADHB.
- 1.3759e-06 prot_Q16836 [extracellular] + pmet_HMR_3428 [mitochondria] -> 10 acetyl-CoA [mitochondria] + 4 FADH2 [mitochondria] + 9 H+ [mitochondria] + 9 NADH [mitochondria]. (No8), encoded by HADH.
- 1.8769e-05 prot_P42765 [extracellular] + pmet_HMR_3428 [mitochondria] -> 10 acetyl-CoA [mitochondria] + 4 FADH2 [mitochondria] + 9 H+ [mitochondria] + 9 NADH [mitochondria]. (No9), encoded by ACAA2.
- 2.8637e-08 prot_Q9H845 [extracellular] + pmet_HMR_3428 [mitochondria] -> 10 acetyl-CoA [mitochondria] + 4 FADH2 [mitochondria] + 9 H+ [mitochondria] + 9 NADH [mitochondria]. (No10), encoded by ACAD9.
- (7Z,10Z,13Z,16Z,19Z)-docosapentaenoyl-CoA + 10 CoA + 5 FAD + 10 H2O + 10 NAD+ -> pmet_HMR_3429 in the mitochondria. (arm), encoded by ACAA1 or HSD17B10 or ACADVL or HADHA or ACADM or ECHS1 or HADHB or HADH or ACAA2 or ACAD9.
- 1.8769e-05 prot_P09110 [extracellular] + pmet_HMR_3429 [mitochondria] -> 11 acetyl-CoA [mitochondria] + 5 FADH2 [mitochondria] + 10 H+ [mitochondria] + 10 NADH [mitochondria]. (No1), encoded by ACAA1.
- 1.5288e-06 prot_Q99714 [extracellular] + pmet_HMR_3429 [mitochondria] -> 11 acetyl-CoA [mitochondria] + 5 FADH2 [mitochondria] + 10 H+ [mitochondria] + 10 NADH [mitochondria]. (No2), encoded by HSD17B10.
- 6.825e-06 prot_P49748 [extracellular] + pmet_HMR_3429 [mitochondria] -> 11 acetyl-CoA [mitochondria] + 5 FADH2 [mitochondria] + 10 H+ [mitochondria] + 10 NADH [mitochondria]. (No3), encoded by ACADVL.
- 2.3837e-06 prot_P40939 [extracellular] + pmet_HMR_3429 [mitochondria] -> 11 acetyl-CoA [mitochondria] + 5 FADH2 [mitochondria] + 10 H+ [mitochondria] + 10 NADH [mitochondria]. (No4), encoded by HADHA.
- 1.4468e-05 prot_P11310 [extracellular] + pmet_HMR_3429 [mitochondria] -> 11 acetyl-CoA [mitochondria] + 5 FADH2 [mitochondria] + 10 H+ [mitochondria] + 10 NADH [mitochondria]. (No5), encoded by ACADM.
- 4.9017e-08 prot_P30084 [extracellular] + pmet_HMR_3429 [mitochondria] -> 11 acetyl-CoA [mitochondria] + 5 FADH2 [mitochondria] + 10 H+ [mitochondria] + 10 NADH [mitochondria]. (No6), encoded by ECHS1.
- 1.8769e-05 prot_P55084 [extracellular] + pmet_HMR_3429 [mitochondria] -> 11 acetyl-CoA [mitochondria] + 5 FADH2 [mitochondria] + 10 H+ [mitochondria] + 10 NADH [mitochondria]. (No7), encoded by HADHB.
- 1.5288e-06 prot_Q16836 [extracellular] + pmet_HMR_3429 [mitochondria] -> 11 acetyl-CoA [mitochondria] + 5 FADH2 [mitochondria] + 10 H+ [mitochondria] + 10 NADH [mitochondria]. (No8), encoded by HADH.
- 1.8769e-05 prot_P42765 [extracellular] + pmet_HMR_3429 [mitochondria] -> 11 acetyl-CoA [mitochondria] + 5 FADH2 [mitochondria] + 10 H+ [mitochondria] + 10 NADH [mitochondria]. (No9), encoded by ACAA2.
- 2.8637e-08 prot_Q9H845 [extracellular] + pmet_HMR_3429 [mitochondria] -> 11 acetyl-CoA [mitochondria] + 5 FADH2 [mitochondria] + 10 H+ [mitochondria] + 10 NADH [mitochondria]. (No10), encoded by ACAD9.
- (4Z,7Z,10Z,13Z,16Z,19Z)-docosahexaenoyl-CoA + 10 CoA + 4 FAD + 10 H2O + 10 NAD+ -> pmet_HMR_3430 in the mitochondria. (arm), encoded by ACAA1 or HSD17B10 or ACADVL or HADHA or ACADM or ECHS1 or HADHB or HADH or ACAA2 or ACAD9.
- 1.8769e-05 prot_P09110 [extracellular] + pmet_HMR_3430 [mitochondria] -> 11 acetyl-CoA [mitochondria] + 4 FADH2 [mitochondria] + 10 H+ [mitochondria] + 10 NADH [mitochondria]. (No1), encoded by ACAA1.
- 1.5288e-06 prot_Q99714 [extracellular] + pmet_HMR_3430 [mitochondria] -> 11 acetyl-CoA [mitochondria] + 4 FADH2 [mitochondria] + 10 H+ [mitochondria] + 10 NADH [mitochondria]. (No2), encoded by HSD17B10.
- 6.825e-06 prot_P49748 [extracellular] + pmet_HMR_3430 [mitochondria] -> 11 acetyl-CoA [mitochondria] + 4 FADH2 [mitochondria] + 10 H+ [mitochondria] + 10 NADH [mitochondria]. (No3), encoded by ACADVL.
- 2.3837e-06 prot_P40939 [extracellular] + pmet_HMR_3430 [mitochondria] -> 11 acetyl-CoA [mitochondria] + 4 FADH2 [mitochondria] + 10 H+ [mitochondria] + 10 NADH [mitochondria]. (No4), encoded by HADHA.
- 1.4468e-05 prot_P11310 [extracellular] + pmet_HMR_3430 [mitochondria] -> 11 acetyl-CoA [mitochondria] + 4 FADH2 [mitochondria] + 10 H+ [mitochondria] + 10 NADH [mitochondria]. (No5), encoded by ACADM.
- 4.9017e-08 prot_P30084 [extracellular] + pmet_HMR_3430 [mitochondria] -> 11 acetyl-CoA [mitochondria] + 4 FADH2 [mitochondria] + 10 H+ [mitochondria] + 10 NADH [mitochondria]. (No6), encoded by ECHS1.
- 1.8769e-05 prot_P55084 [extracellular] + pmet_HMR_3430 [mitochondria] -> 11 acetyl-CoA [mitochondria] + 4 FADH2 [mitochondria] + 10 H+ [mitochondria] + 10 NADH [mitochondria]. (No7), encoded by HADHB.
- 1.5288e-06 prot_Q16836 [extracellular] + pmet_HMR_3430 [mitochondria] -> 11 acetyl-CoA [mitochondria] + 4 FADH2 [mitochondria] + 10 H+ [mitochondria] + 10 NADH [mitochondria]. (No8), encoded by HADH.
- 1.8769e-05 prot_P42765 [extracellular] + pmet_HMR_3430 [mitochondria] -> 11 acetyl-CoA [mitochondria] + 4 FADH2 [mitochondria] + 10 H+ [mitochondria] + 10 NADH [mitochondria]. (No9), encoded by ACAA2.
- 2.8637e-08 prot_Q9H845 [extracellular] + pmet_HMR_3430 [mitochondria] -> 11 acetyl-CoA [mitochondria] + 4 FADH2 [mitochondria] + 10 H+ [mitochondria] + 10 NADH [mitochondria]. (No10), encoded by ACAD9.
- (11Z,14Z,17Z)-eicosatrienoyl-CoA + 9 CoA + 6 FAD + 9 H2O + 9 NAD+ -> pmet_HMR_3431 in the mitochondria. (arm), encoded by ACAA1 or HSD17B10 or ACADVL or HADHA or ACADM or ECHS1 or HADHB or HADH or ACAA2 or ACAD9.
- 1.8769e-05 prot_P09110 [extracellular] + pmet_HMR_3431 [mitochondria] -> 10 acetyl-CoA [mitochondria] + 6 FADH2 [mitochondria] + 9 H+ [mitochondria] + 9 NADH [mitochondria]. (No1), encoded by ACAA1.
- 1.3759e-06 prot_Q99714 [extracellular] + pmet_HMR_3431 [mitochondria] -> 10 acetyl-CoA [mitochondria] + 6 FADH2 [mitochondria] + 9 H+ [mitochondria] + 9 NADH [mitochondria]. (No2), encoded by HSD17B10.
- 6.825e-06 prot_P49748 [extracellular] + pmet_HMR_3431 [mitochondria] -> 10 acetyl-CoA [mitochondria] + 6 FADH2 [mitochondria] + 9 H+ [mitochondria] + 9 NADH [mitochondria]. (No3), encoded by ACADVL.
- 2.3837e-06 prot_P40939 [extracellular] + pmet_HMR_3431 [mitochondria] -> 10 acetyl-CoA [mitochondria] + 6 FADH2 [mitochondria] + 9 H+ [mitochondria] + 9 NADH [mitochondria]. (No4), encoded by HADHA.
- 1.4468e-05 prot_P11310 [extracellular] + pmet_HMR_3431 [mitochondria] -> 10 acetyl-CoA [mitochondria] + 6 FADH2 [mitochondria] + 9 H+ [mitochondria] + 9 NADH [mitochondria]. (No5), encoded by ACADM.
- 4.9017e-08 prot_P30084 [extracellular] + pmet_HMR_3431 [mitochondria] -> 10 acetyl-CoA [mitochondria] + 6 FADH2 [mitochondria] + 9 H+ [mitochondria] + 9 NADH [mitochondria]. (No6), encoded by ECHS1.
- 1.8769e-05 prot_P55084 [extracellular] + pmet_HMR_3431 [mitochondria] -> 10 acetyl-CoA [mitochondria] + 6 FADH2 [mitochondria] + 9 H+ [mitochondria] + 9 NADH [mitochondria]. (No7), encoded by HADHB.
- 1.3759e-06 prot_Q16836 [extracellular] + pmet_HMR_3431 [mitochondria] -> 10 acetyl-CoA [mitochondria] + 6 FADH2 [mitochondria] + 9 H+ [mitochondria] + 9 NADH [mitochondria]. (No8), encoded by HADH.
- 1.8769e-05 prot_P42765 [extracellular] + pmet_HMR_3431 [mitochondria] -> 10 acetyl-CoA [mitochondria] + 6 FADH2 [mitochondria] + 9 H+ [mitochondria] + 9 NADH [mitochondria]. (No9), encoded by ACAA2.
- 2.8637e-08 prot_Q9H845 [extracellular] + pmet_HMR_3431 [mitochondria] -> 10 acetyl-CoA [mitochondria] + 6 FADH2 [mitochondria] + 9 H+ [mitochondria] + 9 NADH [mitochondria]. (No10), encoded by ACAD9.
- 13,16,19-docosatrienoyl-CoA + 10 CoA + 7 FAD + 10 H2O + 10 NAD+ -> pmet_HMR_3432 in the mitochondria. (arm), encoded by ACAA1 or HSD17B10 or ACADVL or HADHA or ACADM or ECHS1 or HADHB or HADH or ACAA2 or ACAD9.
- 1.8769e-05 prot_P09110 [extracellular] + pmet_HMR_3432 [mitochondria] -> 11 acetyl-CoA [mitochondria] + 7 FADH2 [mitochondria] + 10 H+ [mitochondria] + 10 NADH [mitochondria]. (No1), encoded by ACAA1.
- 1.5288e-06 prot_Q99714 [extracellular] + pmet_HMR_3432 [mitochondria] -> 11 acetyl-CoA [mitochondria] + 7 FADH2 [mitochondria] + 10 H+ [mitochondria] + 10 NADH [mitochondria]. (No2), encoded by HSD17B10.
- 6.825e-06 prot_P49748 [extracellular] + pmet_HMR_3432 [mitochondria] -> 11 acetyl-CoA [mitochondria] + 7 FADH2 [mitochondria] + 10 H+ [mitochondria] + 10 NADH [mitochondria]. (No3), encoded by ACADVL.
- 2.3837e-06 prot_P40939 [extracellular] + pmet_HMR_3432 [mitochondria] -> 11 acetyl-CoA [mitochondria] + 7 FADH2 [mitochondria] + 10 H+ [mitochondria] + 10 NADH [mitochondria]. (No4), encoded by HADHA.
- 1.4468e-05 prot_P11310 [extracellular] + pmet_HMR_3432 [mitochondria] -> 11 acetyl-CoA [mitochondria] + 7 FADH2 [mitochondria] + 10 H+ [mitochondria] + 10 NADH [mitochondria]. (No5), encoded by ACADM.
- 4.9017e-08 prot_P30084 [extracellular] + pmet_HMR_3432 [mitochondria] -> 11 acetyl-CoA [mitochondria] + 7 FADH2 [mitochondria] + 10 H+ [mitochondria] + 10 NADH [mitochondria]. (No6), encoded by ECHS1.
- 1.8769e-05 prot_P55084 [extracellular] + pmet_HMR_3432 [mitochondria] -> 11 acetyl-CoA [mitochondria] + 7 FADH2 [mitochondria] + 10 H+ [mitochondria] + 10 NADH [mitochondria]. (No7), encoded by HADHB.
- 1.5288e-06 prot_Q16836 [extracellular] + pmet_HMR_3432 [mitochondria] -> 11 acetyl-CoA [mitochondria] + 7 FADH2 [mitochondria] + 10 H+ [mitochondria] + 10 NADH [mitochondria]. (No8), encoded by HADH.
- 1.8769e-05 prot_P42765 [extracellular] + pmet_HMR_3432 [mitochondria] -> 11 acetyl-CoA [mitochondria] + 7 FADH2 [mitochondria] + 10 H+ [mitochondria] + 10 NADH [mitochondria]. (No9), encoded by ACAA2.
- 2.8637e-08 prot_Q9H845 [extracellular] + pmet_HMR_3432 [mitochondria] -> 11 acetyl-CoA [mitochondria] + 7 FADH2 [mitochondria] + 10 H+ [mitochondria] + 10 NADH [mitochondria]. (No10), encoded by ACAD9.
- 10,13,16,19-docosatetraenoyl-CoA + 10 CoA + 6 FAD + 10 H2O + 10 NAD+ -> pmet_HMR_3433 in the mitochondria. (arm), encoded by ACAA1 or HSD17B10 or ACADVL or HADHA or ACADM or ECHS1 or HADHB or HADH or ACAA2 or ACAD9.
- 1.8769e-05 prot_P09110 [extracellular] + pmet_HMR_3433 [mitochondria] -> 11 acetyl-CoA [mitochondria] + 6 FADH2 [mitochondria] + 10 H+ [mitochondria] + 10 NADH [mitochondria]. (No1), encoded by ACAA1.
- 1.5288e-06 prot_Q99714 [extracellular] + pmet_HMR_3433 [mitochondria] -> 11 acetyl-CoA [mitochondria] + 6 FADH2 [mitochondria] + 10 H+ [mitochondria] + 10 NADH [mitochondria]. (No2), encoded by HSD17B10.
- 6.825e-06 prot_P49748 [extracellular] + pmet_HMR_3433 [mitochondria] -> 11 acetyl-CoA [mitochondria] + 6 FADH2 [mitochondria] + 10 H+ [mitochondria] + 10 NADH [mitochondria]. (No3), encoded by ACADVL.
- 2.3837e-06 prot_P40939 [extracellular] + pmet_HMR_3433 [mitochondria] -> 11 acetyl-CoA [mitochondria] + 6 FADH2 [mitochondria] + 10 H+ [mitochondria] + 10 NADH [mitochondria]. (No4), encoded by HADHA.
- 1.4468e-05 prot_P11310 [extracellular] + pmet_HMR_3433 [mitochondria] -> 11 acetyl-CoA [mitochondria] + 6 FADH2 [mitochondria] + 10 H+ [mitochondria] + 10 NADH [mitochondria]. (No5), encoded by ACADM.
- 4.9017e-08 prot_P30084 [extracellular] + pmet_HMR_3433 [mitochondria] -> 11 acetyl-CoA [mitochondria] + 6 FADH2 [mitochondria] + 10 H+ [mitochondria] + 10 NADH [mitochondria]. (No6), encoded by ECHS1.
- 1.8769e-05 prot_P55084 [extracellular] + pmet_HMR_3433 [mitochondria] -> 11 acetyl-CoA [mitochondria] + 6 FADH2 [mitochondria] + 10 H+ [mitochondria] + 10 NADH [mitochondria]. (No7), encoded by HADHB.
- 1.5288e-06 prot_Q16836 [extracellular] + pmet_HMR_3433 [mitochondria] -> 11 acetyl-CoA [mitochondria] + 6 FADH2 [mitochondria] + 10 H+ [mitochondria] + 10 NADH [mitochondria]. (No8), encoded by HADH.
- 1.8769e-05 prot_P42765 [extracellular] + pmet_HMR_3433 [mitochondria] -> 11 acetyl-CoA [mitochondria] + 6 FADH2 [mitochondria] + 10 H+ [mitochondria] + 10 NADH [mitochondria]. (No9), encoded by ACAA2.
- 2.8637e-08 prot_Q9H845 [extracellular] + pmet_HMR_3433 [mitochondria] -> 11 acetyl-CoA [mitochondria] + 6 FADH2 [mitochondria] + 10 H+ [mitochondria] + 10 NADH [mitochondria]. (No10), encoded by ACAD9.

Subsystem: Beta oxidation of even-chain fatty acids (mitochondrial)